One subsystem of AGORA2 Enterococcus faecium 1231502, a genome-scale metabolic model of Enterococcus faecium 1231502, version 2.01: 4 reactions and 7 genes.

1. Ferroxidase, EC 1.16.3.1
   4 Fe2+ + 4 H+ + O2 -> 4 Fe3+ + 2 H2O  (cytosol)
   Genes: EFQG_RS14195 or EFQG_RS09965

2. GTP diphosphokinase, EC 2.7.6.5
   ATP + GTP -> AMP + Guanosine 3-diphosphate 5-triphosphate + H+  (cytosol)
   Genes: EFQG_RS12910 or (E6A31_RS11775 [WP_002289096.1] or yjbM [WP_002289848.1] or EFQG_RS13010)

3. Riboflavin Kinase, EC 2.7.1.26
   ATP + Riboflavin -> ADP + FMN + H+  (cytosol)
   Genes: EFQG_RS16800 and EFQG_RS16800

4. FMN Adenylyltransferase, EC 2.7.7.2
   ATP + FMN + H+ -> FAD + Diphosphate  (cytosol)
   Genes: EFQG_RS16800 and EFQG_RS16800

Genes: EFQG_RS14195, EFQG_RS09965, EFQG_RS16800, EFQG_RS12910, E6A31_RS11775, yjbM, EFQG_RS13010

Subsystem: Vitamin B2 metabolism